Transport, extracellular in an organism or community that the file does not name
Subsystem of GCF_001406695.1 (pascalaldo/bigg_models_data), a genome-scale metabolic model of an organism or community that the file does not name. It holds 35 reactions and 51 genes.
The model file names no subsystems; reactions are grouped by the subsystem or pathway that their identifiers have in BiGG, VMH, KEGG or MetaCyc, so a group may be only a fragment of its pathway.

- Acetaldehyde [extracellular space] <=> Acetaldehyde [cytosol]. Acetaldehyde reversible transport, spontaneous (no gene).
- N-Acetyl-D-mannosamine [extracellular space] + Phosphoenolpyruvate [cytosol] => N-Acetyl-D-mannosamine 6-phosphate [cytosol] + Pyruvate [cytosol]. N-acetyl-D-mannosamine transport via PTS, encoded by CLOINNGCF_001406695_12195 or (CLOINNGCF_001406695_09395 and CLOINNGCF_001406695_14885).
- N-Acetylneuraminate [extracellular space] + H+ [extracellular space] => N-Acetylneuraminate [cytosol] + H+ [cytosol]. N-acetylneuraminate proton symport, encoded by CLOINNGCF_001406695_01715.
- L-Alanine [extracellular space] + H+ [extracellular space] => L-Alanine [cytosol] + H+ [cytosol]. L alanine reversible transport via proton symport, encoded by CLOINNGCF_001406695_05665 or CLOINNGCF_001406695_09000.
- L-Alanine [extracellular space] + Sodium [extracellular space] => L-Alanine [cytosol] + Sodium [cytosol]. Alanine-Sodium symporter, encoded by CLOINNGCF_001406695_05665 or CLOINNGCF_001406695_09000.
- Biotin [extracellular space] + H+ [extracellular space] => Biotin [cytosol] + H+ [cytosol]. Biotin uptake, encoded by CLOINNGCF_001406695_09545.
- CO2 [extracellular space] <=> CO2 [cytosol]. CO2 transporter via diffusion, spontaneous (no gene).
- Deoxycytidine [extracellular space] + H+ [extracellular space] => Deoxycytidine [cytosol] + H+ [cytosol]. Deoxycytidine transport in via proton symport, no gene assigned.
- ATP [cytosol] + Deoxyribose [extracellular space] + H2O [cytosol] => ADP [cytosol] + Deoxyribose [cytosol] + H+ [cytosol] + Phosphate [cytosol]. Deoxyribose transport via ABC system, encoded by CLOINNGCF_001406695_10965 and CLOINNGCF_001406695_15465.
- Fe2+ [extracellular space] => Fe2+ [cytosol]. Iron  II  transport, encoded by CLOINNGCF_001406695_06630 or CLOINNGCF_001406695_09015 or CLOINNGCF_001406695_11065 or CLOINNGCF_001406695_12155 or CLOINNGCF_001406695_12160 or CLOINNGCF_001406695_12165 or CLOINNGCF_001406695_12535 or CLOINNGCF_001406695_12540 or CLOINNGCF_001406695_16745.
- D-Fructose [extracellular space] + Phosphoenolpyruvate [cytosol] => D-Fructose 6-phosphate [cytosol] + Pyruvate [cytosol]. Fructose transport via PEP:Pyr PTS (f6p generating), encoded by CLOINNGCF_001406695_14565 or (CLOINNGCF_001406695_03410 and CLOINNGCF_001406695_03415) or (CLOINNGCF_001406695_15385 and CLOINNGCF_001406695_15390) or (CLOINNGCF_001406695_05445 and CLOINNGCF_001406695_07735 and CLOINNGCF_001406695_13855) or (CLOINNGCF_001406695_06680 and CLOINNGCF_001406695_20285 and CLOINNGCF_001406695_20290) or (CLOINNGCF_001406695_03060 and CLOINNGCF_001406695_03475 and CLOINNGCF_001406695_12935 and CLOINNGCF_001406695_15080) or (CLOINNGCF_001406695_03160 and CLOINNGCF_001406695_03935 and CLOINNGCF_001406695_13605 and CLOINNGCF_001406695_13610) or (CLOINNGCF_001406695_12260 and CLOINNGCF_001406695_12270 and CLOINNGCF_001406695_12275 and CLOINNGCF_001406695_12280).
- Glycine [extracellular space] + H+ [extracellular space] => Glycine [cytosol] + H+ [cytosol]. Glycine reversible transport via proton symport, encoded by CLOINNGCF_001406695_09000.
- Guanine [extracellular space] <=> Guanine [cytosol]. Guanine transport, encoded by CLOINNGCF_001406695_18140.
- Guanine [extracellular space] + H+ [extracellular space] => Guanine [cytosol] + H+ [cytosol]. Guanine reversible transport via proton symport, encoded by CLOINNGCF_001406695_08905.
- H2O [extracellular space] <=> H2O [cytosol]. H2O transport via diffusion, spontaneous (no gene).
- H+ [extracellular space] + Hypoxanthine [extracellular space] => H+ [cytosol] + Hypoxanthine [cytosol]. Hypoxanthine reversible transport via proton symport, encoded by CLOINNGCF_001406695_08905.
- H+ [extracellular space] + Potassium [extracellular space] => H+ [cytosol] + Potassium [cytosol]. Potassium reversible transport  via proton symport, encoded by CLOINNGCF_001406695_17310.
- H+ [extracellular space] + Maltose [extracellular space] => H+ [cytosol] + Maltose [cytosol]. Maltose transport in via proton symport, encoded by CLOINNGCF_001406695_01715.
- H+ [extracellular space] + D-Mannose [extracellular space] => H+ [cytosol] + D-Mannose [cytosol]. D mannose transport in via proton symport, encoded by CLOINNGCF_001406695_01715.
- Ammonium [extracellular space] <=> Ammonium [cytosol]. Ammonia reversible transport, encoded by CLOINNGCF_001406695_11725.
- Protoheme [extracellular space] <=> Protoheme [cytosol]. Heme transport, encoded by CLOINNGCF_001406695_15615.
- H+ [extracellular space] + Spermidine [cytosol] => H+ [cytosol] + Spermidine [extracellular space]. Spermidine transport in via proton antiport, encoded by CLOINNGCF_001406695_16835.
- H+ [extracellular space] + Sucrose [extracellular space] => H+ [cytosol] + Sucrose [cytosol]. Sucrose transport in via proton symport, encoded by CLOINNGCF_001406695_01715.
- Thymine [extracellular space] <=> Thymine [cytosol]. Thymine reversible transport via facilated diffusion, encoded by CLOINNGCF_001406695_18140.
- Uracil [extracellular space] <=> Uracil [cytosol]. Uracil transport via facilated diffusion, encoded by CLOINNGCF_001406695_18140.
- D-Xylose [extracellular space] <=> D-Xylose [cytosol]. D xylose reversible transport, encoded by CLOINNGCF_001406695_02995 and CLOINNGCF_001406695_12810 and CLOINNGCF_001406695_18550 and CLOINNGCF_001406695_18555.
Boundary reactions, extracellular space, both ways: L Arabinitol; Ethanolamine; Glycolate; Nitric oxide; Octadecenoate (n-C18:1); L-Homoserine.
Boundary reactions, cytosol, both ways: D-Aspartate; N-Formimidoyl-L-glutamate; L-Citrulline.

Genes: CLOINNGCF_001406695_12195, CLOINNGCF_001406695_09395, CLOINNGCF_001406695_14885, CLOINNGCF_001406695_01715, CLOINNGCF_001406695_05665, CLOINNGCF_001406695_09000, CLOINNGCF_001406695_09545, CLOINNGCF_001406695_10965, CLOINNGCF_001406695_15465, CLOINNGCF_001406695_06630, CLOINNGCF_001406695_09015, CLOINNGCF_001406695_11065, CLOINNGCF_001406695_12155, CLOINNGCF_001406695_12160, CLOINNGCF_001406695_12165, CLOINNGCF_001406695_12535, CLOINNGCF_001406695_12540, CLOINNGCF_001406695_16745, CLOINNGCF_001406695_14565, CLOINNGCF_001406695_03410, CLOINNGCF_001406695_03415, CLOINNGCF_001406695_15385, CLOINNGCF_001406695_15390, CLOINNGCF_001406695_05445, CLOINNGCF_001406695_07735, CLOINNGCF_001406695_13855, CLOINNGCF_001406695_06680, CLOINNGCF_001406695_20285, CLOINNGCF_001406695_20290, CLOINNGCF_001406695_03060, CLOINNGCF_001406695_03475, CLOINNGCF_001406695_12935, CLOINNGCF_001406695_15080, CLOINNGCF_001406695_03160, CLOINNGCF_001406695_03935, CLOINNGCF_001406695_13605, CLOINNGCF_001406695_13610, CLOINNGCF_001406695_12260, CLOINNGCF_001406695_12270, CLOINNGCF_001406695_12275, CLOINNGCF_001406695_12280, CLOINNGCF_001406695_18140, CLOINNGCF_001406695_08905, CLOINNGCF_001406695_17310, CLOINNGCF_001406695_11725, CLOINNGCF_001406695_15615, CLOINNGCF_001406695_16835, CLOINNGCF_001406695_02995, CLOINNGCF_001406695_12810, CLOINNGCF_001406695_18550, CLOINNGCF_001406695_18555